One subsystem of blankName (saracardoso/Metabolic_Models), a genome-scale metabolic model of Homo sapiens: 455 reactions and 65 genes (part 1 of 3).

reaction | equation | compartment | EC | gene rule | PMID
Transport into the Mitochondria (Carnitine) | ocosatetraenoylcarnitine [cytosol] <-> ocosatetraenoylcarnitine [mitochondria] | several | - | SLC25A20 | -
Aldehyde Dehydrogenase (Pristanal, NAD) | H2O + NAD+ + 2(S)-pristanal -> 2 H+ + NADH + pristanic acid | cytosol | - | ALDH3A2 | 11591435, 8528251
Fatty-Acid- Coenzyme A Ligase | ATP + CoA + pristanic acid -> AMP + PPi + Pristanoyl Coenzyme A | cytosol | 6.2.1.3 | SLC27A2 | 11591435
Transport into the Mitochondria (Carnitine) | eicosanoylcarnitine [cytosol] <-> eicosanoylcarnitine [mitochondria] | several | - | SLC25A20 | -
C160 Transport into the Mitochondria | L-palmitoylcarnitine [cytosol] <-> L-palmitoylcarnitine [mitochondria] | several | - | SLC25A20 | 14598172
C161 Transport into the Mitochondria | palmitoleoyl-carnitine [cytosol] <-> palmitoleoyl-carnitine [mitochondria] | several | 2.3.1.21 | SLC25A20 | -
C180 Transport into the Mitochondria | stearoylcarnitine [cytosol] <-> stearoylcarnitine [mitochondria] | several | - | SLC25A20 | 14598172
Arachidonic Acid Transport into the Mitochondria | arachidonyl-carnitine [cytosol] <-> arachidonyl-carnitine [mitochondria] | several | - | SLC25A20 | 14598172
C226 Transport into the Mitochondria | docosahexaenoylcarnitine [cytosol] <-> docosahexaenoylcarnitine [mitochondria] | several | - | - | 14598172
Transport into the Mitochondria (Carnitine) | (7Z,10Z,13Z,16Z,19Z)-docosapentaenoylcarnitine [cytosol] <-> (7Z,10Z,13Z,16Z,19Z)-docosapentaenoylcarnitine [mitochondria] | several | - | SLC25A20 | -
Transport into the Mitochondria (Carnitine) | (4Z,7Z,10Z,13Z,16Z)-docosapentaenoylcarnitine [cytosol] <-> (4Z,7Z,10Z,13Z,16Z)-docosapentaenoylcarnitine [mitochondria] | several | 3.5.4.12 | SLC25A20 | -
Transport into the Mitochondria (Carnitine) | eicosatrienoylcarnitine [cytosol] <-> eicosatrienoylcarnitine [mitochondria] | several | - | SLC25A20 | -
Transport of 2, 6 Dimethylheptanoyl Carnitine, Mitochondrial | 2,6-dimethylheptanoyl-carnitine [cytosol] <-> 2,6-dimethylheptanoyl-carnitine [mitochondria] | several | 2.5.1.1 | - | -
4, 8 Dimethylnonanoyl Carnitine Transport, Mitochondrial | 4,8-dimethylnonanoylcarnitine [cytosol] -> 4,8-dimethylnonanoylcarnitine [mitochondria] | several | 2.3.1.21 | - | 9299016, 9819701 Closed in the default model.
Transport of 8Z,11Z,14Z,17Z-Eicosatetraenoylcarnitine, Mitochondrial | (8Z,11Z,14Z,17Z)-eicosatetraenoylcarnitine [cytosol] <-> (8Z,11Z,14Z,17Z)-eicosatetraenoylcarnitine [mitochondria] | several | - | SLC25A20 | -
Fatty-Acid- Coenzyme A Ligase | ATP + CoA + elaidate <-> (2E)-octadecenoyl-CoA + AMP + PPi | cytosol | 6.2.1.3 | ACSL1 | 15292367
Carnitine O-Palmitoyltransferase | (2E)-octadecenoyl-CoA + L-carnitine -> (9E)-octadecenoylcarnitine + CoA | cytosol | 2.3.1.21 | CPT1A or CPT1C or CPT1B | - Closed in the default model.
Transport of (9E)-Octadecenoylcarnitine, Mitochondrial | (9E)-octadecenoylcarnitine [cytosol] <-> (9E)-octadecenoylcarnitine [mitochondria] | several | 2.3.1.21 | SLC25A20 | -
Carnitine Transferase | (9E)-octadecenoylcarnitine + CoA <-> (2E)-octadecenoyl-CoA + L-carnitine | mitochondria | 2.6.1.1 | CPT2 | -
Beta Oxidation Fatty Acid | (2E)-octadecenoyl-CoA + 5 CoA + 4 FAD + 5 H2O + 5 NAD+ -> 5 acetyl-CoA + 4 FADH2 + 5 H+ + 5 NADH + octanoyl-CoA | mitochondria | 4.2.1.74 | ACADM or ACADS | - Closed in the default model.
Acetyl Coenzyme A C-Acyltransferase | CoA + 3-Oxo-Cis-8-Tetradecenoyl Coenzyme A <-> acetyl-CoA + Cis-6-Dodecenoyl Coenzyme A | mitochondria | 2.3.1.16 | HADHA or HADHB or ACAA2 | 10407780, 7775433
Acyl Coenzyme A Oxidase | O2 + Cis-6-Dodecenoyl Coenzyme A -> H2O2 + trans,cis-lauro-2,6-dienoyl-CoA | mitochondria | 1.3.3.6 | ACOX1 | 11356164, 7775433
Beta Oxidation of Med/Long Chain Fatty Acid | 3 CoA + 3 FAD + 3 H2O + 3 NAD+ + octanoyl-CoA -> 4 acetyl-CoA + 3 FADH2 + 3 H+ + 3 NADH | mitochondria | 1.3.99.3 | ACADM or ACADS | 2565344, 3035565 Closed in the default model.
Trans-Oct-2-Enoyl Coenzyme A Reductase | NADP+ + octanoyl-CoA <-> (2E)-octenoyl-CoA + H+ + NADPH | mitochondria | 1.3.1.38 | PECR or MECR | 12654921
Acyl-CoA Oxidase | octanoyl-CoA + ubiquinone -> (2E)-octenoyl-CoA + ubiquinol | mitochondria | 1.3.3.6 | ACOX3 or ACOX1 | 17603022, 1774065, 3597357, 6240978, 7876265 Closed in the default model.
Fatty Acid Beta Oxidation (C8->C6), Mitochondrial | CoA + FAD + H2O + NAD+ + octanoyl-CoA -> acetyl-CoA + FADH2 + H+ + hexanoyl-CoA + NADH | mitochondria | - | ACADM and ECHS1 and HADH and ACAA2 | 20195903, 20490924, 17143551
Acyl-CoA Oxidase | hexanoyl-CoA + ubiquinone -> (2E)-hexenoyl-CoA + ubiquinol | mitochondria | 1.3.3.6 | ACOX3 or ACOX1 | 17603022, 1774065, 3597357, 6240978, 7876265 Closed in the default model.
Trans-Hex-2-Enoyl Coenzyme A Reductase | (2E)-hexenoyl-CoA + H+ + NADPH -> hexanoyl-CoA + NADP+ | mitochondria | 1.3.1.38 | PECR or MECR | 12654921 Closed in the default model.
Fatty Acid Beta Oxidation (C6->C4), Mitochondrial | CoA + FAD + H2O + hexanoyl-CoA + NAD+ -> acetyl-CoA + butyryl-CoA + FADH2 + H+ + NADH | mitochondria | - | ACADM and ECHS1 and HADH and ACAA2 | 20195903, 20490924, 17143551
Fatty Acid Beta Oxidation (C4->C2), Mitochondrial | butyryl-CoA + CoA + FAD + H2O + NAD+ -> 2 acetyl-CoA + FADH2 + H+ + NADH | mitochondria | - | ACADS and ECHS1 and HADH and ACAA2 | 20195903, 20490924, 17143551
Acyl-Coenzyme A Hydrolase, Mitochondrial | H2O + hexanoyl-CoA -> CoA + H+ + Hexanoate (N-C6:0) | mitochondria | - | - | - Closed in the default model.
Fatty Acid Beta Oxidation (C6:1->C4:0), Mitochondrial | (2E)-hexenoyl-CoA + CoA + H2O + NAD+ -> acetyl-CoA + butyryl-CoA + H+ + NADH | mitochondria | - | ECHS1 and HADH and ACAA2 | 20195903, 20490924, 17143551
C161 Transport into the Mitochondria | CoA + hexadecenoylcarnitine(9) <-> (2E)-hexadecenoyl-CoA + L-carnitine | mitochondria | 2.3.1.21 | CPT2 | -
Beta Oxidation Fatty Acid | (2E)-hexadecenoyl-CoA + 4 CoA + 3 FAD + 4 H2O + 4 NAD+ -> 4 acetyl-CoA + 3 FADH2 + 4 H+ + 4 NADH + octanoyl-CoA | mitochondria | 4.2.1.74 | ACADM or ACADS | - Closed in the default model.
Transport of Octadecenoyl Coenzyme A into Mitochondrial Matrix | CoA + octadecenoylcarnitine(5) <-> L-carnitine + oleoyl-CoA | mitochondria | 2.3.1.21 | CPT2 | 1528846, 1988962
Carnitine Transferase | CoA + Alpha-Linolenyl Carnitine <-> L-carnitine + linolenoyl-CoA | mitochondria | - | CPT2 | -
Carnitine Transferase | CoA + (9Z,12Z,15Z,18Z,21Z)-tetracosapentaenoylcarnitine <-> L-carnitine + (9Z,12Z,15Z,18Z,21Z)-tetracosapentaenoyl-CoA | mitochondria | - | CPT2 | -
Carnitine Transferase | CoA + (6Z,9Z,12Z,15Z,18Z)-tetracosapentaenoylcarnitine <-> L-carnitine + (6Z,9Z,12Z,15Z,18Z)-tetracosapentaenoyl-CoA | mitochondria | - | CPT2 | -
Carnitine Transferase | CoA + (9Z,12Z,15Z,18Z)-tetracosatetraenoylcarnitine <-> L-carnitine + (9Z,12Z,15Z,18Z)-tetracosatetraenoyl-CoA | mitochondria | 3.6.1.15 | CPT2 | -
Active Transport | L-carnitine [mitochondria] + propanoyl-CoA [cytosol] -> L-carnitine [cytosol] + propanoyl-CoA [mitochondria] | several | - | - | 12133002, 4475632, 5810070 Closed in the default model.
Carnitine O-Palmitoyltransferase | L-carnitine + (2E)-hexadecenoyl-CoA -> CoA + hexadecenoylcarnitine(9) | cytosol | 2.3.1.21 | CPT1A or CPT1C or CPT1B | - Closed in the default model.
C161 Transport into the Mitochondria | hexadecenoylcarnitine(9) [cytosol] <-> hexadecenoylcarnitine(9) [mitochondria] | several | 2.3.1.21 | SLC25A20 | -
Transport of Octadecenoyl Coenzyme A into Mitochondrial Matrix | L-carnitine + oleoyl-CoA -> CoA + octadecenoylcarnitine(5) | cytosol | 2.3.1.21 | CPT1A or CPT1C or CPT1B | 1988962 Closed in the default model.
C181 Transport into the Mitochondria | octadecenoylcarnitine(5) [cytosol] <-> octadecenoylcarnitine(5) [mitochondria] | several | 2.3.1.21 | SLC25A20 | 14598172
Carnitine Octadecenoyl Transferase | CoA + octadecenoylcarnitine(5) -> L-carnitine + oleoyl-CoA | cytosol | - | - | 21749716 Closed in the default model.
Carnitine O-Palmitoyltransferase | L-carnitine + linolenoyl-CoA <-> CoA + Alpha-Linolenyl Carnitine | cytosol | 2.3.1.21 | CPT1A or CPT1C or CPT1B | -
Transport into the Mitochondria (Carnitine) | Alpha-Linolenyl Carnitine [cytosol] <-> Alpha-Linolenyl Carnitine [mitochondria] | several | - | SLC25A20 | -
Production of Decanoylcarnitine | decanoyl-CoA + L-carnitine <-> CoA + Decanoyl Carnitine | cytosol | - | CPT1A or CPT1C or CPT1B | 18767270, 18075239
Transport of Decanoyl Carnitine into Extra Cellular Space | Decanoyl Carnitine [cytosol] -> Decanoyl Carnitine [extracellular] | several | - | - | 19720082 Closed in the default model.
Production of Sebacoylcarnitine | L-carnitine + Sebacoyl Coenzyme A -> CoA + Sebacoyl Carnitine | cytosol | - | CPT1A or CPT1C or CPT1B | 20173117 Closed in the default model.
Transport of Sebacoyl Carnitine into Cytosol | Sebacoyl Carnitine [peroxisome] <-> Sebacoyl Carnitine [cytosol] | several | - | SLC25A20 | 18264800
Transport of Sebacoyl Carnitine into Extra Cellular Space | Sebacoyl Carnitine [cytosol] -> Sebacoyl Carnitine [extracellular] | several | - | - | 6959231, 3119938 Closed in the default model.
Production of 3-Ohdecanoylcarnitinec | L-carnitine + (S)-hydroxydecanoyl-CoA <-> CoA + 3-Hydroxydecanoylcarnitine | cytosol | - | CPT1A or CPT1C or CPT1B | 10657396, 15794660
Transport of 3-Hydroxydecanoyl Carnitine into Extra Cellular Space | 3-Hydroxydecanoylcarnitine [cytosol] -> 3-Hydroxydecanoylcarnitine [extracellular] | several | - | - | 19720082 Closed in the default model.
Production of Dodecanoylcarnitine | lauroyl-CoA + L-carnitine -> CoA + Lauroyl Carnitine | cytosol | - | CPT1A or CPT1C or CPT1B | 12828998, 9498103, 3955080 Closed in the default model.
Transport of Lauroyl Carnitine into Extra Cellular Space | Lauroyl Carnitine [cytosol] -> Lauroyl Carnitine [extracellular] | several | - | - | 21463612, 12828998, 9498103, 20026021 Closed in the default model.
Production of 3-Ohdodecanoylcarnitinec | L-carnitine + (S)-3-hydroxydodecanoyl-CoA <-> CoA + 3-Hydroxydodecanoylcarnitine | cytosol | - | CPT1A or CPT1C or CPT1B | 10657396, 15794660
Transport of 3-Hydroxydodecanoyl Carnitine into Extra Cellular Space | 3-Hydroxydodecanoylcarnitine [cytosol] -> 3-Hydroxydodecanoylcarnitine [extracellular] | several | - | - | 15535801 Closed in the default model.
Production of Myristoylcarnitine | L-carnitine + myristoyl-CoA -> CoA + tetradecanoylcarnitine | cytosol | - | CPT1A or CPT1C or CPT1B | 19137688, 15653102, 12403251 Closed in the default model.
Production of 3-Hydroxytetradecenoyl Carnitine | L-carnitine + 3-Hydroxy Tetradecenoyl-7 Coenzyme A <-> CoA + 3-Hydroxy Tetradecenoyl-7-Carnitine | cytosol | - | CPT1A or CPT1C or CPT1B | 21281499
Excretion of 3-Hydroxy Tetradecenoyl-7-Carnitine | 3-Hydroxy Tetradecenoyl-7-Carnitine [cytosol] -> 3-Hydroxy Tetradecenoyl-7-Carnitine [extracellular] | several | - | - | 21281499 Closed in the default model.
Production of Tetradecadienoylcarnitine | L-carnitine + Tetradecadienoyl Coenzyme A -> CoA + Tetradecadienoyl Carnitine | cytosol | - | CPT1A or CPT1C or CPT1B | 11433098 Closed in the default model.
Transport of Tetradecadienoyl Carnitine into Extra Cellular Space | Tetradecadienoyl Carnitine [cytosol] -> Tetradecadienoyl Carnitine [extracellular] | several | - | - | 19720082 Closed in the default model.
Production of 3-Hydroxytetradeca Dienoyl Carnitine | L-carnitine + 3-Hydroxy Trans5,8Tetradecadienoyl Coenzyme A <-> CoA + 3-Hydroxy Trans5,8Tetradecadienoyl Carnitine | cytosol | - | CPT1A or CPT1C or CPT1B | 21281499
Excretion of 3-Hydroxy Trans5,8Tetradecadienoyl Carnitine | 3-Hydroxy Trans5,8Tetradecadienoyl Carnitine [cytosol] -> 3-Hydroxy Trans5,8Tetradecadienoyl Carnitine [extracellular] | several | - | - | 21281499 Closed in the default model.
Production of 3-Hydroxytetradecanoylcarnitine | L-carnitine + (S)-3-hydroxytetradecanoyl-CoA <-> CoA + 3-Hydroxy-Tetradecanoyl Carnitine | cytosol | - | CPT1A or CPT1C or CPT1B | 15896654
Transport of 3-Hydroxy-Tetradecanoyl Carnitine into Extra Cellular Space | 3-Hydroxy-Tetradecanoyl Carnitine [cytosol] -> 3-Hydroxy-Tetradecanoyl Carnitine [extracellular] | several | - | - | 20583174 Closed in the default model.
Production of 3-Hydroxyhexadecenoylcarnitine | L-carnitine + 3-Hydroxyhexadecenoyl Coenzyme A <-> CoA + 3-Hydroxyhexadecenoylcarnitine | cytosol | - | CPT1A or CPT1C or CPT1B | 15794660
Transport of 3-Hydroxyhexadecenoyl Carnitine into Extra Cellular Space | 3-Hydroxyhexadecenoylcarnitine [cytosol] -> 3-Hydroxyhexadecenoylcarnitine [extracellular] | several | - | - | 19720082 Closed in the default model.
Production of 3-Hydroxy Hexadecadienoyl Carnitine | L-carnitine + 3-Hydroxy Trans7,10-Hexadecadienoyl Coenzyme A <-> CoA + 3-Hydroxy Trans7,10-Hexadecadienoyl Carnitine | cytosol | - | CPT1A or CPT1C or CPT1B | 21281499
Excretion of 3-Hydroxy Trans7,10-Hexadecadienoyl Carnitine | 3-Hydroxy Trans7,10-Hexadecadienoyl Carnitine [cytosol] -> 3-Hydroxy Trans7,10-Hexadecadienoyl Carnitine [extracellular] | several | - | - | 21281499 Closed in the default model.
Production of Hexadecanedioylcarnitine | L-carnitine + Hexadecanedioyl Coenzyme A <-> CoA + Hexadecanedioic Acid Mono-L-Carnitine Ester | cytosol | - | CPT1A or CPT1C or CPT1B | 20173117
Transport of Hexadecanedioic Acid Mono-L-Carnitine Ester into Extra Cellular Space | Hexadecanedioic Acid Mono-L-Carnitine Ester [cytosol] -> Hexadecanedioic Acid Mono-L-Carnitine Ester [extracellular] | several | - | - | 2064600 Closed in the default model.
Production of 3-Hydroxyhexadecanoylcarnitinec | L-carnitine + 3-Hydroxyhexadecanoyl Coenzyme A <-> CoA + 3-Hydroxyhexadecanoylcarnitine | cytosol | - | CPT1A or CPT1C or CPT1B | 15794660
Transport of 3-Hydroxyhexadecanoyl Carnitine into Extra Cellular Space | 3-Hydroxyhexadecanoylcarnitine [cytosol] -> 3-Hydroxyhexadecanoylcarnitine [extracellular] | several | - | - | 19720082 Closed in the default model.
Production of 3-Hydroxyoctadecadienoylcarnitine | L-carnitine + 3-Hydroxyoctadecadienoyl Coenzyme A <-> CoA + 3-Hydroxyoctadecadienoylcarnitine | cytosol | - | CPT1A or CPT1C or CPT1B | 15794660
Transport of 3-Hydroxyoctadecadienoyl Carnitine into Extra Cellular Space | 3-Hydroxyoctadecadienoylcarnitine [cytosol] -> 3-Hydroxyoctadecadienoylcarnitine [extracellular] | several | - | - | - Closed in the default model.
Production of 3-Hydroxyoctadecanoylcarnitine | L-carnitine + (S)-3-Hydroxyoctadecanoyl Coenzyme A <-> CoA + 3-Hydroxyoctadecanoyl Carnitine | cytosol | - | CPT1A or CPT1C or CPT1B | 7977144
Transport of 3-Hydroxyoctadecanoyl Carnitine into Extra Cellular Space | 3-Hydroxyoctadecanoyl Carnitine [cytosol] -> 3-Hydroxyoctadecanoyl Carnitine [extracellular] | several | - | - | 19720082 Closed in the default model.
Production of 3-Hydroxybytyryl Carnitinec | L-carnitine + (R)-3-hydroxybutanoyl-CoA <-> CoA + 3-Hydroxy Butyryl Carnitine | cytosol | - | CPT1A or CPT1C or CPT1B | 17442642
Transport of 3-Hydroxy Butyryl Carnitine into Extra Cellular Space | 3-Hydroxy Butyryl Carnitine [cytosol] -> 3-Hydroxy Butyryl Carnitine [extracellular] | several | - | - | 20157782, 17347912, 11489939 Closed in the default model.
Production of Isovalerylcarnitine | L-carnitine + isovaleryl-CoA <-> CoA + Isovaleryl Carnitine | cytosol | - | CPT1A or CPT1C or CPT1B | 20807522, 20591710
Transport of Isovaleryl Carnitine into the Extra Cellular Space | Isovaleryl Carnitine [cytosol] -> Isovaleryl Carnitine [extracellular] | several | - | - | 19720082 Closed in the default model.
Production of Tiglylcarnitine | L-carnitine + tiglyl-CoA <-> CoA + Tiglyl Carnitine | cytosol | - | CPT1A or CPT1C or CPT1B | 8930414, 14518824
Transport of Tiglyl Carnitine into the Extra Cellular Fluid | Tiglyl Carnitine [cytosol] -> Tiglyl Carnitine [extracellular] | several | - | - | 20157782 Closed in the default model.
Production of Hexanoylcarnitine | hexanoyl-CoA + L-carnitine -> CoA + Hexanoyl Carnitine | cytosol | - | CPT1A or CPT1C or CPT1B | 8214594, 8496747, 8491807 Closed in the default model.
Transport of Hexanoyl Carnitine into the Extra Cellular Fluid | Hexanoyl Carnitine [cytosol] -> Hexanoyl Carnitine [extracellular] | several | - | - | 19720082 Closed in the default model.
Production of Adipoylcarnitine | L-carnitine + Adipoyl Coenzyme A -> CoA + Adipoyl Carnitine | cytosol | - | CPT1A or CPT1C or CPT1B | - Closed in the default model.
Transport of Adipoyl Carnitine into Cytosol | Adipoyl Carnitine [peroxisome] <-> Adipoyl Carnitine [cytosol] | several | - | SLC25A20 | 18264800
Transport of Adipoyl Carnitine into the Extra Cellular Fluid | Adipoyl Carnitine [cytosol] -> Adipoyl Carnitine [extracellular] | several | - | - | 19720082 Closed in the default model.
Production of Suberylcarnitine | L-carnitine + Suberyl Coenzyme A -> CoA + Suberyl Carnitine | cytosol | - | CPT1A or CPT1C or CPT1B | - Closed in the default model.
Transport of Suberyl Carnitine into the Extra Cellular Space | Suberyl Carnitine [cytosol] -> Suberyl Carnitine [extracellular] | several | - | - | 6959231 Closed in the default model.
Transport of Suberyl Carnitine into Cytosol | Suberyl Carnitine [peroxisome] <-> Suberyl Carnitine [cytosol] | several | - | SLC25A20 | 18264800
Formation of Dodecanedioyl Carnitine | L-carnitine + Dodecanedioyl Coenzyme A -> CoA + Dodecanedioyl Carnitine | cytosol | - | CPT1A or CPT1C or CPT1B | 16146704 Closed in the default model.
Excretion of Dodecanedioyl Carnitine | Dodecanedioyl Carnitine [cytosol] -> Dodecanedioyl Carnitine [extracellular] | several | - | - | 16146704 Closed in the default model.
Transport of Dodecanedioyl Carnitine into Cytosol | Dodecanedioyl Carnitine [peroxisome] <-> Dodecanedioyl Carnitine [cytosol] | several | - | SLC25A20 | 18264800
Malonylcoa->Malonylcarnitine | L-carnitine + malonyl-CoA <-> CoA + Malonyl Carnitine | cytosol | - | CPT1A or CPT1C or CPT1B | 12651823, 18192268
Transport of Malonyl Carnitine into Extra Cellular Space | Malonyl Carnitine [cytosol] -> Malonyl Carnitine [extracellular] | several | - | - | 19720082 Closed in the default model.
Succ->C4Dcc | L-carnitine + succinyl-CoA <-> CoA + Succinyl Carnitine | cytosol | - | CPT1A or CPT1C or CPT1B | 15060085
Transport of Succinyl Carnitine into Cytosol | Succinyl Carnitine [peroxisome] <-> Succinyl Carnitine [cytosol] | several | - | SLC25A20 | 18264800
Transport of Succinyl Carnitine into the Extra Cellular Space | Succinyl Carnitine [cytosol] -> Succinyl Carnitine [extracellular] | several | - | - | 9266369 Closed in the default model.
Production of Glutaryl Carnitine | H+ + L-carnitine + glutaryl-CoA <-> CoA + Glutaryl Carnitine | cytosol | - | CPT1A or CPT1C or CPT1B | 16602100
Transport of Glutaryl Carnitine into the Extra Cellular Fluid | Glutaryl Carnitine [cytosol] -> Glutaryl Carnitine [extracellular] | several | - | - | 19720082 Closed in the default model.
(3-Hydroxyisovalerylcoa->3-Hydroxyisovalerylcarnitine) | L-carnitine + 3-Hydroxyisovaleryl Coenzyme A <-> CoA + 3-Hydroxy-Isovaleryl Carnitine | cytosol | - | CPT1A or CPT1C or CPT1B | 8582058
Transport of 3-Hydroxy-Isovaleryl Carnitine into Extra Cellular Space | 3-Hydroxy-Isovaleryl Carnitine [cytosol] -> 3-Hydroxy-Isovaleryl Carnitine [extracellular] | several | - | - | 19720082 Closed in the default model.
Transport of 11-Octadecenoyl Carnitine into the Mitochondrial Matrix | L-carnitine + 11-Octadecenoyl Coenzyme A <-> CoA + 11-Octadecenoyl Carnitine | cytosol | - | CPT1A or CPT1C or CPT1B | -
Transport of 11-Octadecenoyl Carnitine into the Mitochondrial Matrix | 11-Octadecenoyl Carnitine [cytosol] <-> 11-Octadecenoyl Carnitine [mitochondria] | several | - | SLC25A20 | -
Transport of 11-Octadecenoyl Carnitine into the Mitochondrial Matrix | CoA + 11-Octadecenoyl Carnitine <-> L-carnitine + 11-Octadecenoyl Coenzyme A | mitochondria | - | CPT2 | -
Beta Oxidation Fatty Acid | 5 CoA + 4 FAD + 5 H2O + 5 NAD+ + 11-Octadecenoyl Coenzyme A -> 5 acetyl-CoA + 4 FADH2 + 5 H+ + 5 NADH + octanoyl-CoA | mitochondria | 4.2.1.74 | ACADM or ACADS | - Closed in the default model.
Fatty Acid Beta Oxidation (C18:1->C16:1), Mitochondrial | CoA + FAD + H2O + NAD+ + 11-Octadecenoyl Coenzyme A -> acetyl-CoA + FADH2 + H+ + NADH + palmitoleoyl-CoA | mitochondria | - | ACADVL and HADHA and HADHB | 20195903, 20490924, 17143551
Beta Oxidation Fatty Acid | 4 CoA + 3 FAD + 4 H2O + 4 NAD+ + palmitoleoyl-CoA -> 4 acetyl-CoA + 3 FADH2 + 4 H+ + 4 NADH + octanoyl-CoA | mitochondria | 4.2.1.74 | ACADM or ACADS | - Closed in the default model.
Fatty Acid Beta Oxidation (C16:1->C14:1), Mitochondrial | CoA + FAD + H2O + NAD+ + palmitoleoyl-CoA -> acetyl-CoA + FADH2 + H+ + NADH + 7-Tetradecenoyl Coenzyme A | mitochondria | - | ACADVL and HADHA and HADHB | 20195903, 20490924, 17143551
Fatty Acid Beta Oxidation (C14:1->C12:1), Mitochondrial | CoA + FAD + H2O + NAD+ + 7-Tetradecenoyl Coenzyme A -> acetyl-CoA + FADH2 + H+ + NADH + 5-Dodecenoyl Coenzyme A | mitochondria | - | ACADVL and HADHA and HADHB | 20195903, 20490924, 17143551
Fatty Acid Beta Oxidation (C12:1->C10:1), Mitochondrial | CoA + FAD + H2O + NAD+ + 5-Dodecenoyl Coenzyme A -> acetyl-CoA + FADH2 + H+ + NADH + trans-3-decenoyl-CoA | mitochondria | - | ACADM and ECHS1 and HADH and ACAA2 | 20195903, 20490924, 17143551
Fatty Acid Beta Oxidation (C14:1->C14:1Oh), Mitochondrial | FAD + H2O + 7-Tetradecenoyl Coenzyme A -> FADH2 + 3-Hydroxy Tetradecenoyl-7 Coenzyme A | mitochondria | - | ACADVL and HADHA | 21281499
Transport of 3-Hydroxytetradecenoyl Coenzyme A from Mitochondria into Cytosol | 3-Hydroxy Tetradecenoyl-7 Coenzyme A [mitochondria] <-> 3-Hydroxy Tetradecenoyl-7 Coenzyme A [cytosol] | several | - | DBI | 20511713, 11859412, 16908521, 8001684
Production of 3-Hydroxyhexadecenoylcoa | FAD + H2O + palmitoleoyl-CoA -> FADH2 + 3-Hydroxyhexadecenoyl Coenzyme A | mitochondria | - | ACADVL and HADHA | 9510849, 10657369
Transport of 3-Hydroxyhexadecenoylcoa from Mitochondria into the Cytosol | 3-Hydroxyhexadecenoyl Coenzyme A [mitochondria] <-> 3-Hydroxyhexadecenoyl Coenzyme A [cytosol] | several | - | DBI | 20511713, 11859412, 16908521, 8001684
Beta Oxidation of Fatty Acid | 5 CoA + 2 FAD + 5 H2O + linolenoyl-CoA + 5 NAD+ -> 5 acetyl-CoA + 2 FADH2 + 5 H+ + 5 NADH + octanoyl-CoA | mitochondria | 4.2.1.74 | ACADM or ACADS | - Closed in the default model.
Fatty Acid Beta Oxidation (C18:3->C16:3), Mitochondrial | CoA + FAD + H2O + linolenoyl-CoA + NAD+ -> acetyl-CoA + FADH2 + H+ + NADH + 7,10,13-Hexadecatrienoyl Coenzyme A | mitochondria | - | ACADVL and HADHA and HADHB | 20195903, 20490924, 17143551
Fatty Acid Beta Oxidation (C16:3->C14:3), Mitochondrial | CoA + FAD + H2O + NAD+ + 7,10,13-Hexadecatrienoyl Coenzyme A -> acetyl-CoA + FADH2 + H+ + NADH + 5,8,11-Tetradecatrienoyl Coenzyme A | mitochondria | - | ACADVL and HADHA and HADHB | 20195903, 20490924, 17143551
Fatty Acid Beta Oxidation (C14:3->C12:3), Mitochondrial | CoA + FAD + H2O + NAD+ + 5,8,11-Tetradecatrienoyl Coenzyme A -> acetyl-CoA + FADH2 + H+ + NADH + 3,6,9-Dodecatrienoyl Coenzyme A | mitochondria | - | ACADVL and HADHA and HADHB | 20195903, 20490924, 17143551
Isomerization (C12:3), Mitochondrial | 3,6,9-Dodecatrienoyl Coenzyme A -> 2,6,9-Dodecatrienoyl Coenzyme A | mitochondria | - | ECI1 | 15351645
Fatty Acid Beta Oxidation (C12:3->C10:2), Mitochondrial | CoA + H2O + NAD+ + 2,6,9-Dodecatrienoyl Coenzyme A -> acetyl-CoA + H+ + NADH + 4,7-Decadienoyl Coenzyme A | mitochondria | - | ECHS1 and HADH and ACAA2 | 20195903, 20490924, 17143551
Fatty Acid Beta Oxidation (C10:2->C10:3), Mitochondrial | FAD + 4,7-Decadienoyl Coenzyme A -> FADH2 + 2,4,7-Decatrienoyl Coenzyme A | mitochondria | - | ACADM | 15337167
Fatty Acid Beta Oxidation (C10:3->C10:2), Mitochondrial | H+ + NADPH + 2,4,7-Decatrienoyl Coenzyme A -> NADP+ + 3,7-Decadienoyl Coenzyme A | mitochondria | - | DECR1 | 7818482
Isomerization (C10:2), Mitochondrial | 3,7-Decadienoyl Coenzyme A -> 2,7-Decadienoyl Coenzyme A | mitochondria | - | ECI1 | 15351645
Fatty Acid Beta Oxidation (C10:2->C8:1), Mitochondrial | CoA + H2O + NAD+ + 2,7-Decadienoyl Coenzyme A -> acetyl-CoA + H+ + NADH + 5-Octenoyl Coenzyme A | mitochondria | - | ECHS1 and HADH and ACAA2 | 20195903, 20490924, 17143551
Fatty Acid Beta Oxidation (C8:1->C6:1), Mitochondrial | CoA + FAD + H2O + NAD+ + 5-Octenoyl Coenzyme A -> acetyl-CoA + FADH2 + H+ + NADH + 3-Hexenoyl Coenzyme A | mitochondria | - | ACADM and ECHS1 and HADH and ACAA2 | 20195903, 20490924, 17143551
Isomerization (C6:1), Mitochondrial | 3-Hexenoyl Coenzyme A -> (2E)-hexenoyl-CoA | mitochondria | - | ECI1 | 15351645
Hydrolysis of 7, 10, 13-Hexadecatrienoylcoa to 7, 10, 13-Hexadecatrienoic Acid | H2O + 7,10,13-Hexadecatrienoyl Coenzyme A -> CoA + H+ + (Z,Z,Z)-7,10,13-Hexadecatrienoic Acid | mitochondria | 3.1.2.2 | ACOT7 or ACOT8 or ACOT13 or ACOT2 | 11755680
Beta Oxidation Fatty Acid | 5 CoA + 4 FAD + 5 H2O + 5 NAD+ + oleoyl-CoA -> 5 acetyl-CoA + 4 FADH2 + 5 H+ + 5 NADH + octanoyl-CoA | mitochondria | 4.2.1.74 | ACADM or ACADS | - Closed in the default model.
Fatty-Acid- Coenzyme A Ligase | ATP + CoA + Phytanate <-> AMP + phytanoyl-CoA + PPi | cytosol | 6.2.1.3 | SLC27A2 | -
Fatty-Acid- Coenzyme A Ligase (Butanoate), Mitochondrial | ATP + CoA + butyrate -> AMP + butyryl-CoA + PPi | mitochondria | 6.2.1.2 | ACSM1 | 11470804, 3297476
Beta Oxidation of Long Chain Fatty Acid (Odd Chain) | 7 CoA + 7 FAD + 7 H2O + heptadecanoyl-CoA + 7 NAD+ -> 7 acetyl-CoA + 7 FADH2 + 7 H+ + 7 NADH + propanoyl-CoA | mitochondria | 1.3.99.3 | ACADM | 2565344
Beta Oxidation of Fatty Acid | 5 CoA + 3 FAD + 5 H2O + linoleoyl-CoA + 5 NAD+ -> 5 acetyl-CoA + 3 FADH2 + 5 H+ + 5 NADH + octanoyl-CoA | mitochondria | 4.2.1.74 | ACADM or ACADS | - Closed in the default model.
Beta Oxidation of Fatty Acid | (6Z,9Z)-octadecadienoyl-CoA + 5 CoA + 3 FAD + 5 H2O + 5 NAD+ -> 5 acetyl-CoA + 3 FADH2 + 5 H+ + 5 NADH + octanoyl-CoA | mitochondria | 4.2.1.74 | ACADM or ACADS | - Closed in the default model.
Beta Oxidation of Long Chain Fatty Acid | CoA + eicosanoyl-CoA + FAD + H2O + NAD+ -> acetyl-CoA + FADH2 + H+ + NADH + stearoyl-CoA | mitochondria | 4.2.1.74 | ACADM or ACADS | - Closed in the default model.
Beta Oxidation of Long Chain Fatty Acid | CoA + FAD + H2O + NAD+ + stearoyl-CoA -> acetyl-CoA + FADH2 + H+ + NADH + palmitoyl-CoA | mitochondria | 1.3.99.3 | ACADM or ACADS | 2565344, 3035565 Closed in the default model.
Beta Oxidation of Long Chain Fatty Acid | 7 CoA + 7 FAD + 7 H2O + 7 NAD+ + palmitoyl-CoA -> 8 acetyl-CoA + 7 FADH2 + 7 H+ + 7 NADH | mitochondria | 1.3.99.3 | ACADM or ACADS | 2565344, 3035565 Closed in the default model.
Beta Oxidation of Long Chain Fatty Acid | 4 CoA + 4 FAD + 4 H2O + 4 NAD+ + palmitoyl-CoA -> 4 acetyl-CoA + 4 FADH2 + 4 H+ + 4 NADH + octanoyl-CoA | mitochondria | 4.2.1.74 | ACADM or ACADS | - Closed in the default model.
Trans-Hexadec-2-Enoyl Coenzyme A Reductase | NADP+ + palmitoyl-CoA -> (2E)-hexadecenoyl-CoA + H+ + NADPH | mitochondria | 1.3.1.38 | PECR or MECR | 12654921 Closed in the default model.
Palmitoyl Coenzyme A:Oxygen 2-Oxidoreductase | palmitoyl-CoA + ubiquinone -> (2E)-hexadecenoyl-CoA + ubiquinol | mitochondria | 1.3.99.3 | ACADVL or ACOX3 or ACADL or ACADM or ACOX1 | 17603022, 1774065, 3597357, 6240978, 7876265 Closed in the default model.
Fatty Acid Beta Oxidation (C16->C14), Mitochondrial | CoA + FAD + H2O + NAD+ + palmitoyl-CoA -> acetyl-CoA + FADH2 + H+ + myristoyl-CoA + NADH | mitochondria | - | ACADVL and HADHA and HADHB | 20195903, 20490924, 17143551
Beta Oxidation of Long Chain Fatty Acid | 6 CoA + 6 FAD + 6 H2O + myristoyl-CoA + 6 NAD+ -> 7 acetyl-CoA + 6 FADH2 + 6 H+ + 6 NADH | mitochondria | 1.3.99.3 | ACADM or ACADS | 2565344 Closed in the default model.
Trans-Tetradec-2-Enoyl Coenzyme A Reductase | myristoyl-CoA + NADP+ <-> (2E)-tetradecenoyl-CoA + H+ + NADPH | mitochondria | 1.3.1.38 | PECR or MECR | 12654921
Acyl-CoA Oxidase | myristoyl-CoA + ubiquinone -> (2E)-tetradecenoyl-CoA + ubiquinol | mitochondria | 1.3.3.6 | ACOX3 or ACOX1 | 17603022, 1774065, 3597357, 6240978, 7876265 Closed in the default model.
Fatty Acid Beta Oxidation (C14->C12), Mitochondrial | CoA + FAD + H2O + myristoyl-CoA + NAD+ -> acetyl-CoA + FADH2 + H+ + lauroyl-CoA + NADH | mitochondria | - | ACADVL and HADHA and HADHB | 20195903, 20490924, 17143551
Trans-Dodec-2-Enoyl Coenzyme A Reductase | lauroyl-CoA + NADP+ -> (2E)-dodecenoyl-CoA + H+ + NADPH | mitochondria | 1.3.1.38 | PECR or MECR | 12654921 Closed in the default model.
Acyl-CoA Oxidase | lauroyl-CoA + ubiquinone -> (2E)-dodecenoyl-CoA + ubiquinol | mitochondria | 1.3.3.6 | ACOX3 or ACOX1 | 17603022, 1774065, 3597357, 6240978, 7876265 Closed in the default model.
Fatty Acid Beta Oxidation (C12->C10), Mitochondrial | CoA + FAD + H2O + lauroyl-CoA + NAD+ -> acetyl-CoA + decanoyl-CoA + FADH2 + H+ + NADH | mitochondria | - | ACADM and ECHS1 and HADH and ACAA2 | 20195903, 20490924, 17143551
Trans-Dec-2-Enoyl Coenzyme A Reductase | decanoyl-CoA + NADP+ -> (2E)-decenoyl-CoA + H+ + NADPH | mitochondria | 1.3.1.38 | PECR or MECR | 12654921 Closed in the default model.
Fatty Acid Beta Oxidation (C10:1->C8), Mitochondrial | (2E)-decenoyl-CoA + CoA + H2O + NAD+ -> acetyl-CoA + H+ + NADH + octanoyl-CoA | mitochondria | - | ECHS1 and HADH and ACAA2 | 20195903, 20490924, 17143551
Acyl-CoA Oxidase | decanoyl-CoA + ubiquinone -> (2E)-decenoyl-CoA + ubiquinol | mitochondria | 1.3.3.6 | ACOX3 or ACOX1 | 17603022, 1774065, 3597357, 6240978, 7876265 Closed in the default model.
Fatty Acid Beta Oxidation (C10->Ohc10), Mitochondrial | decanoyl-CoA + FAD + H2O -> (S)-hydroxydecanoyl-CoA + FADH2 | mitochondria | - | ACADM and ECHS1 | 1730577, 1912723, 7318031
Transport of (S)-3-Hydroxydecanoyl Coenzyme A from Mitochondria into the Cytosol | (S)-hydroxydecanoyl-CoA [mitochondria] <-> (S)-hydroxydecanoyl-CoA [cytosol] | several | - | DBI | 20511713, 11859412, 16908521, 8001684
Fatty Acid Beta Oxidation (C10->C8), Mitochondrial | CoA + decanoyl-CoA + FAD + H2O + NAD+ -> acetyl-CoA + FADH2 + H+ + NADH + octanoyl-CoA | mitochondria | - | ACADM and ECHS1 and HADH and ACAA2 | 20195903, 20490924, 17143551
Fatty Acid Beta Oxidation (C12->Ohc12), Mitochondrial | FAD + H2O + lauroyl-CoA -> (S)-3-hydroxydodecanoyl-CoA + FADH2 | mitochondria | - | ACADM and ECHS1 | 1730577
Transport of (S)-3-Hydroxydodecanoyl Coenzyme A from Mitochondria into the Cytosol | (S)-3-hydroxydodecanoyl-CoA [mitochondria] <-> (S)-3-hydroxydodecanoyl-CoA [cytosol] | several | - | DBI | 20511713, 11859412, 16908521, 8001684

Subsystem: Fatty acid oxidation